# Cardiolipin Biosynthesis CL(20:2(11Z,14Z)/18:0/16:0/18:1(9Z)) (PW239915)

Organism: Homo sapiens
Category: Metabolic

## Description
Cardiolipin (CL) is an important component of the inner mitochondrial membrane where it constitutes about 20% of the total lipid composition. It is essential for the optimal function of numerous enzymes that are involved in mitochondrial energy metabolism (Wikipedia). Cardiolipin biosynthesis occurs mainly in the mitochondria, but there also exists an alternative synthesis route for CDP-diacylglycerol that takes place in the endoplasmic reticulum. This second route may supplement this pathway. All membrane-localized enzymes are coloured dark green in the image. First, dihydroxyacetone phosphate (or glycerone phosphate) from glycolysis is used by the cytosolic enzyme glycerol-3-phosphate dehydrogenase [NAD(+)] to synthesize sn-glycerol 3-phosphate. Second, the mitochondrial outer membrane enzyme glycerol-3-phosphate acyltransferase esterifies an acyl-group to the sn-1 position of sn-glycerol 3-phosphate to form 1-acyl-sn-glycerol 3-phosphate (lysophosphatidic acid or LPA). Third, the enzyme 1-acyl-sn-glycerol-3-phosphate acyltransferase converts LPA into phosphatidic acid (PA or 1,2-diacyl-sn-glycerol 3-phosphate) by esterifying an acyl-group to the sn-2 position of the glycerol backbone. PA is then transferred to the inner mitochondrial membrane to continue cardiolipin synthesis. Fourth, magnesium-dependent phosphatidate cytidylyltransferase catalyzes the conversion of PA into CDP-diacylglycerol. Fifth, CDP-diacylglycerol--glycerol-3-phosphate 3-phosphatidyltransferase synthesizes phosphatidylglycerophosphate (PGP). Sixth, phosphatidylglycerophosphatase and protein-tyrosine phosphatase dephosphorylates PGP to form phosphatidylglycerol (PG). Last, cardiolipin synthase catalyzes the synthesis of cardiolipin by transferring a phosphatidyl group from a second CDP-diacylglycerol to PG. It requires a divalent metal cation cofactor.

## Proteins
Glycerol-3-phosphate dehydrogenase [NAD(+)], cytoplasmic (GPD1, P21695); 1-Acyl-sn-glycerol-3-phosphate acyltransferase epsilon (AGPAT5, Q9NUQ2); Phosphatidate cytidylyltransferase 2 (CDS2, O95674); CDP-diacylglycerol--glycerol-3-phosphate 3-phosphatidyltransferase, mitochondrial (PGS1, Q32NB8); Phosphatidylglycerophosphatase and protein-tyrosine phosphatase 1 (PTPMT1, Q8WUK0); Cardiolipin synthase (CRLS1, Q9UJA2); Glycerol-3-phosphate acyltransferase

## Genes in the diagram
GPAM

## Metabolites
CDP-DG(16:0/18:1(9Z)); Coenzyme A; Cytidine monophosphate; Cytidine triphosphate; Dihydroxyacetone phosphate; Eicosadienoyl-CoA; Glycerol 3-phosphate; Hydrogen Ion; LysoPA(20:2(11Z,14Z)/0:0); NAD; NADH; PA(20:2(11Z,14Z)/18:0); PG(16:0/16:0); Phosphate; Pyrophosphate; Stearoyl-CoA; Water

## Reactions among these elements
1. Dihydroxyacetone phosphate + NADH => Glycerol 3-phosphate + NAD; catalyst: Glycerol-3-phosphate dehydrogenase [NAD(+)], cytoplasmic (GPD1)
2. Eicosadienoyl-CoA + Glycerol 3-phosphate => Coenzyme A + LysoPA(20:2(11Z,14Z)/0:0); catalyst: Glycerol-3-phosphate acyltransferase (GPAM)

## References
PMID 16678169, PMID 21173190, PMID 22409430, PMID 18238778, PMID 16460752